Nucleotide Metabolism in Clostridium sp. M62/1
Subsystem of Clostridium sp M62/1 (cgj-tang/MAMBO_MCMC_run), a genome-scale metabolic model of Clostridium sp. M62/1. It holds 3 reactions and 3 genes.
The model file names no subsystems; reactions are grouped by the subsystem or pathway that their identifiers have in BiGG, VMH, KEGG or MetaCyc, so a group may be only a fragment of its pathway.

1. adenylate kinase (Inorganic triphosphate), EC 2.7.4.3
   AMP + triphosphate(5-) <-> ADP + Diphosphate  (cytosol)
   Genes: 0000000.0.peg.2272 [g43]

2. Phosphoribosylaminoimidazole carboxylase, EC 4.1.1.21
   5-amino-1-(5-phospho-D-ribosyl)imidazole + ATP + Bicarbonate -> 5-amino-1-(5-phospho-D-ribosyl)imidazole-4-carboxylate + ADP + H+ + phosphate  (cytosol)
   Genes: 411486.3.peg.2480 [g62]

3. CTP synthase (NH3), EC 6.3.4.2
   ATP + Ammonium + UTP -> ADP + CTP + 2 H+ + phosphate  (cytosol)
   Genes: 0000000.0.peg.2525 [g175]

Genes: 0000000.0.peg.2272, 411486.3.peg.2480, 0000000.0.peg.2525